One subsystem of 726.440 (emmamglass/Bacterial_Pathogens_GENRE_Database), a genome-scale metabolic model of Haemophilus haemolyticus: 3 reactions and 1 gene.
The model file names no subsystems; reactions are grouped by the subsystem or pathway that their identifiers have in BiGG, VMH, KEGG or MetaCyc, so a group may be only a fragment of its pathway.
Identifiers like dia:Dtpsy_1592 are KEGG genes, often of other species, which seem to stand in for this genome's matching genes.

1. cis-1,3-Dichloropropene chlorohydrolase, EC 3.8.1.5
   cis-1,3-Dichloropropene + H2O <-> cis-3-Chloro-2-propene-1-ol + H+ + Cl-  (cytosol)
   Genes: dia:Dtpsy_1592

2. 1,2-Dichloroethane halidohydrolase, EC 3.8.1.5
   Dutch liquid + H2O <-> 2-Chloroethanol + H+ + Cl-  (cytosol)
   Genes: dia:Dtpsy_1592

3. trans-1,3-Dichloropropene chlorohydrolase, EC 3.8.1.5
   trans-1,3-Dichloropropene + H2O <-> trans-3-Chloro-2-propene-1-ol + H+ + Cl-  (cytosol)
   Genes: dia:Dtpsy_1592

Subsystem: Chloroalkane and chloroalkene degradation